# Carbon metabolism - Brevibacterium sp. BDJS002
KEGG pathway breb01200
Organism: Brevibacterium sp. BDJS002 (Prokaryotes > Bacteria > Actinomycetota > Brevibacterium)
Genes are placed on KEGG's reference pathway by orthology. The organism may not use every step.
Only part of this genome's gene assignments is listed here.
Class: Pathway map

Pentose phosphate pathway, non-oxidative phase, fructose-6P => ribose-5P (module M00007, complete in this genome)
1) D-Fructose 6-phosphate + D-Glyceraldehyde 3-phosphate <=> D-Erythrose 4-phosphate + D-Xylulose 5-phosphate (R01067, EC 2.2.1.1). Catalysed by transketolase: tkt (PGC08_10930).
2) D-Erythrose 4-phosphate + D-Fructose 6-phosphate <=> Sedoheptulose 7-phosphate + D-Glyceraldehyde 3-phosphate. Sedoheptulose 7-phosphate + D-Glyceraldehyde 3-phosphate <=> D-Erythrose 4-phosphate + D-Fructose 6-phosphate (R08575, EC 2.2.1.2). Catalysed by transaldolase: tal (PGC08_10935).
3) Sedoheptulose 7-phosphate + D-Glyceraldehyde 3-phosphate <=> D-Ribose 5-phosphate + D-Xylulose 5-phosphate (R01641, EC 2.2.1.1). Catalysed by transketolase: tkt.
4) D-Xylulose 5-phosphate <=> D-Ribulose 5-phosphate. D-Ribulose 5-phosphate <=> D-Xylulose 5-phosphate (R01529, EC 5.1.3.1). Catalysed by ribulose-phosphate 3-epimerase: rpe (PGC08_11145).
5) D-Ribulose 5-phosphate <=> D-Ribose 5-phosphate. D-Ribose 5-phosphate <=> D-Ribulose 5-phosphate (R01056, EC 5.3.1.6). Catalysed by ribose 5-phosphate isomerase B: PGC08_01260.

Serine biosynthesis, glycerate-3P => serine (module M00020, complete in this genome)
1) 3-Phospho-D-glycerate => 3-Phosphonooxypyruvate. 3-Phospho-D-glycerate + NAD+ <=> 3-Phosphonooxypyruvate + NADH + H+ (R01513, EC 1.1.1.95). Catalysed by D-3-phosphoglycerate dehydrogenase / 2-oxoglutarate reductase: serA (PGC08_13470).
2) 3-Phosphonooxypyruvate => O-Phospho-L-serine. O-Phospho-L-serine + 2-Oxoglutarate <=> 3-Phosphonooxypyruvate + L-Glutamate (R04173, EC 2.6.1.52). Catalysed by phosphoserine aminotransferase: serC (PGC08_16045).
3) O-Phospho-L-serine => L-Serine. O-Phospho-L-serine + H2O <=> L-Serine + Orthophosphate (R00582, EC 3.1.3.3). Catalysed by phosphoserine phosphatase: serB (PGC08_10820).

Glyoxylate cycle (module M00012, complete in this genome)
1) Acetyl-CoA + Oxaloacetate <=> Citrate. Citrate + CoA <=> Acetyl-CoA + H2O + Oxaloacetate (R00351, EC 2.3.3.5). Catalysed by 2-methylcitrate synthase: PGC08_05565.
2) Citrate => cis-Aconitate. Reaction R01325.
3) cis-Aconitate => Isocitrate. Reaction R01900.
4) Isocitrate => Glyoxylate. Isocitrate <=> Succinate + Glyoxylate (R00479, EC 4.1.3.1). Catalysed by isocitrate/methylisocitrate lyase: aceA (PGC08_02225).
5) Acetyl-CoA + Glyoxylate <=> (S)-Malate. (S)-Malate + CoA <=> Acetyl-CoA + H2O + Glyoxylate (R00472, EC 2.3.3.9). Catalysed by malate synthase: aceB (PGC08_02230), aceB (PGC08_12770).
6) (S)-Malate <=> Oxaloacetate. Reaction R00342.

Cysteine biosynthesis, serine => cysteine (module M00021, complete in this genome)
1) L-Serine => O-Acetyl-L-serine. L-Serine + Acetyl-CoA <=> O-Acetyl-L-serine + CoA (R00586, EC 2.3.1.30). Catalysed by serine O-acetyltransferase: cysE (PGC08_13555).
2) O-Acetyl-L-serine + Hydrogen sulfide => L-Cysteine. O-Acetyl-L-serine + Hydrogen sulfide <=> L-Cysteine + Acetate (R00897, EC 2.5.1.47). Catalysed by cysteine synthase: PGC08_01010, cysK (PGC08_13560).

Pentose phosphate pathway (Pentose phosphate cycle) (module M00004, partly present)
1) beta-D-Glucose 6-phosphate => D-Glucono-1,5-lactone 6-phosphate. Reaction R02736 or R10907.
2) D-Glucono-1,5-lactone 6-phosphate => 6-Phospho-D-gluconate. Reaction R02035.
3) 6-Phospho-D-gluconate => D-Ribulose 5-phosphate. 6-Phospho-D-gluconate + NADP+ <=> D-Ribulose 5-phosphate + CO2 + NADPH + H+ (R01528, EC 1.1.1.44). Catalysed by 6-phosphogluconate dehydrogenase: gndA (PGC08_14605). Alternatively: 6-Phospho-D-gluconate + NAD+ <=> D-Ribulose 5-phosphate + CO2 + NADH + H+ (R10221, EC 1.1.1.343). Catalysed by 6-phosphogluconate dehydrogenase: gndA.
4) D-Ribulose 5-phosphate <=> D-Xylulose 5-phosphate. Reaction R01529 (rpe), as in step 4 of module M00007.
5) From the product of step 3: D-Ribulose 5-phosphate <=> D-Ribose 5-phosphate. Reaction R01056 (PGC08_01260), as in step 5 of module M00007.
6) D-Ribose 5-phosphate + D-Xylulose 5-phosphate <=> Sedoheptulose 7-phosphate + D-Glyceraldehyde 3-phosphate. Reaction R01641 (tkt), as in step 3 of module M00007.
7) Sedoheptulose 7-phosphate + D-Glyceraldehyde 3-phosphate <=> D-Erythrose 4-phosphate + D-Fructose 6-phosphate. Reaction R08575 (tal), as in step 2 of module M00007.
8) D-Erythrose 4-phosphate + D-Xylulose 5-phosphate <=> D-Fructose 6-phosphate + D-Glyceraldehyde 3-phosphate. Reaction R01067 (tkt), as in step 1 of module M00007.
9) D-Fructose 6-phosphate <=> alpha-D-Glucose 6-phosphate. Reaction R13199.
10) alpha-D-Glucose 6-phosphate => beta-D-Glucose 6-phosphate. Reaction R02739.

Reductive pentose phosphate cycle (Calvin cycle) (module M00165, partly present)
1) CO2 + D-Ribulose 1,5-bisphosphate => 3-Phospho-D-glycerate. Reaction R00024.
2) 3-Phospho-D-glycerate <=> 3-Phospho-D-glyceroyl phosphate. Reaction R01512.
3) 3-Phospho-D-glyceroyl phosphate <=> D-Glyceraldehyde 3-phosphate. D-Glyceraldehyde 3-phosphate + Orthophosphate + NAD+ <=> 3-Phospho-D-glyceroyl phosphate + NADH + H+ (R01061, EC 1.2.1.12). Catalysed by glyceraldehyde 3-phosphate dehydrogenase (phosphorylating): gap (PGC08_10960), gap (PGC08_16925).
4) D-Glyceraldehyde 3-phosphate <=> Glycerone phosphate. Reaction R01015.
5) D-Glyceraldehyde 3-phosphate + Glycerone phosphate <=> D-Fructose 1,6-bisphosphate. Reaction R01068.
6) D-Fructose 1,6-bisphosphate => D-Fructose 6-phosphate. D-Fructose 1,6-bisphosphate + H2O <=> D-Fructose 6-phosphate + Orthophosphate (R00762, EC 3.1.3.11). Catalysed by fructose-1,6-bisphosphatase II: glpX (PGC08_08115).
7) D-Fructose 6-phosphate + D-Glyceraldehyde 3-phosphate <=> D-Erythrose 4-phosphate + D-Xylulose 5-phosphate. Reaction R01067 (tkt), as in step 1 of module M00007.
8) D-Erythrose 4-phosphate + Glycerone phosphate => Sedoheptulose 1,7-bisphosphate. Reaction R01829.
9) From the product of step 7: D-Erythrose 4-phosphate + D-Fructose 6-phosphate <=> Sedoheptulose 7-phosphate + D-Glyceraldehyde 3-phosphate. Reaction R08575 (tal), as in step 2 of module M00007.
10) From the product of step 8: Sedoheptulose 1,7-bisphosphate => Sedoheptulose 7-phosphate. Reaction R01845.
11) Sedoheptulose 7-phosphate + D-Glyceraldehyde 3-phosphate <=> D-Ribose 5-phosphate + D-Xylulose 5-phosphate. Reaction R01641 (tkt), as in step 3 of module M00007.
12) D-Ribose 5-phosphate <=> D-Ribulose 5-phosphate. Reaction R01056 (PGC08_01260), as in step 5 of module M00007.
13) From the product of step 11: D-Xylulose 5-phosphate <=> D-Ribulose 5-phosphate. Reaction R01529 (rpe), as in step 4 of module M00007.
14) D-Ribulose 5-phosphate => D-Ribulose 1,5-bisphosphate. Reaction R01523.

Glycine cleavage system (module M00621, partly present)
1) Glycine + Lipoylprotein <=> [Protein]-S8-aminomethyldihydrolipoyllysine + CO2 (R03425, EC 1.4.4.2). Catalysed by glycine cleavage system P protein (glycine dehydrogenase): gcvP (PGC08_02365).
2) [Protein]-S8-aminomethyldihydrolipoyllysine + Tetrahydrofolate => Dihydrolipoylprotein + 5,10-Methylenetetrahydrofolate + Ammonia. Reaction R04125.
3) Dihydrolipoylprotein => Lipoylprotein. Dihydrolipoylprotein + NAD+ <=> Lipoylprotein + NADH + H+ (R03815, EC 1.8.1.4). Catalysed by dihydrolipoyl dehydrogenase: lpdA (PGC08_10095).
4) From the substrate of step 2: Glycine + Tetrahydrofolate => Ammonia + 5,10-Methylenetetrahydrofolate. Glycine + Tetrahydrofolate + NAD+ <=> 5,10-Methylenetetrahydrofolate + Ammonia + CO2 + NADH + H+ (R01221, EC 1.4.1.27). Catalysed by glycine cleavage system P protein (glycine dehydrogenase): gcvP; dihydrolipoyl dehydrogenase: lpdA; glycine cleavage system H protein: gcvH (PGC08_02375), gcvH (PGC08_12030).

Further reactions
- Succinate <=> Fumarate. Quinone + Succinate <=> Hydroquinone + Fumarate (R02164, EC 1.3.5.1). Catalysed by succinate dehydrogenase cytochrome b subunit: sdhC (PGC08_13970).
- Fumarate <=> (S)-Malate. (S)-Malate <=> Fumarate + H2O (R01082, EC 4.2.1.2). Catalysed by fumarate hydratase, class I: PGC08_01415.
- Acetoacetyl-CoA <=> Acetyl-CoA. 2 Acetyl-CoA <=> CoA + Acetoacetyl-CoA (R00238, EC 2.3.1.9). Catalysed by acetyl-CoA C-acetyltransferase: PGC08_00890, PGC08_09130, PGC08_18465.
- Succinate <=> Succinyl-CoA. ATP + Succinate + CoA <=> ADP + Orthophosphate + Succinyl-CoA (R00405, EC 6.2.1.5). Catalysed by succinyl-CoA synthetase alpha subunit: sucD (PGC08_13915); succinyl-CoA synthetase beta subunit: sucC (PGC08_13920).
- alpha-D-Glucose => alpha-D-Glucose 6-phosphate. Polyphosphate + alpha-D-Glucose <=> Polyphosphate + alpha-D-Glucose 6-phosphate (R02189, EC 2.7.1.63). Catalysed by polyphosphate glucokinase: PGC08_10020.
- 2-Phospho-D-glycerate <=> Phosphoenolpyruvate. 2-Phospho-D-glycerate <=> Phosphoenolpyruvate + H2O (R00658, EC 4.2.1.11). Catalysed by enolase 1/2/3: eno (PGC08_06735).
- Phosphoenolpyruvate => Pyruvate. ATP + Pyruvate <=> ADP + Phosphoenolpyruvate (R00200, EC 2.7.1.40). Catalysed by pyruvate kinase: pyk (PGC08_11055).
- Pyruvate => Acetyl-CoA. Pyruvate + CoA + NAD+ <=> Acetyl-CoA + CO2 + NADH + H+ (R00209, EC 1.2.1.104). Catalysed by pyruvate dehydrogenase E1 component: aceE (PGC08_04570); dihydrolipoyl dehydrogenase: lpdA; pyruvate dehydrogenase E2 component (dihydrolipoyllysine-residue acetyltransferase): sucB (PGC08_10090).
- 2-Oxoglutarate => Succinyl-CoA. 2-Oxoglutarate + CoA + NAD+ <=> Succinyl-CoA + CO2 + NADH + H+ (R08549, EC 1.2.1.105). Catalysed by dihydrolipoyl dehydrogenase: lpdA.
- Formaldehyde => Formate. Formaldehyde + NAD+ + H2O <=> Formate + NADH + H+ (R00604, EC 1.2.1.46). Catalysed by glutathione-independent formaldehyde dehydrogenase: fdhA (PGC08_00850).

Other genes on the map
- prpB (PGC08_05560): methylisocitrate lyase [K03417; EC 4.1.3.30]

Modules complete in this genome
- Serine biosynthesis, glycerate-3P => serine (M00020)
- Cysteine biosynthesis, serine => cysteine (M00021)
- Citrate cycle, first carbon oxidation, oxaloacetate => 2-oxoglutarate (M00010)
- Citrate cycle, second carbon oxidation, 2-oxoglutarate => oxaloacetate (M00011)
- Glyoxylate cycle (M00012)
- Glycolysis, core module involving three-carbon compounds (M00002)
- Glycolysis (Embden-Meyerhof pathway), glucose => pyruvate (M00001)
- Pentose phosphate pathway, non-oxidative phase, fructose-6P => ribose-5P (M00007)
- Pyruvate oxidation, pyruvate => acetyl-CoA (M00307)
- Methylcitrate cycle (M00982)
